# Cardiolipin Biosynthesis CL(10:0/12:0/20:1(11Z)/22:1(9Z)) (SMP0003118, PW003916)

Organism: Saccharomyces cerevisiae
Category: Metabolite Pathway / Metabolic

## Summary
The biosynthesis of cardiolipin (CL) begins in the endoplasmic reticulum. Glycerone phosphate interacts with an NADPH resulting in the release of NADP and glycerol 3-phosphate. Glycerol 3-phosphate reacts with glycerol-3-phosphate O-acyltransferase resulting in the release of 1-acyl-sn-glycerol 3-phosphate (lysophosphatidic acid or LysoPA). The resulting compound reacts with an acyl-CoA via lysophosphatidate acyltransferase, resulting in the release of a phosphatidic acid (PA or 1,2-diacyl-sn-glycerol 3-phosphate). Phosphatidic acid is transported to the mitochondrial outer membrane. Once in, it gets transported into the mitochondrial inner membrane. The phosphatidic acid reacts with cytidine triphosphate through a phosphatidate cytidyltransferase resulting in the release of a CDP-diacylglycerol (CDP-DG). The resulting compound reacts with a glycerol 3-phosphate through a CDP-diacylglycerol-glycerol-3-phosphate 3-phosphatidyltransferase resulting in the release of cytidine monophosphate and phosphatidylglycerophosphate (PGP). PGP reacts with phosphatidylglycerophosphatase GEP4 resulting in the release of phosphatidylglycerol (PG). PG reacts with a CDP-DG through a cardiolipin synthase resulting in the release of CL and cytidine monophosphate. Cardiolipin remodelling begins with the removal of an acyl chain to form 1-monolysocardiolipin (1-MLCL) via the lipase Cld1p. This is followed by the enzyme Taz1p transferring an acyl chain from a phospholipid (e.g. phosphatidylcholine) to reform cardiolipin.

## Proteins
Glycerol-3-phosphate O-acyltransferase 2 (GPT2, P36148); Glycerol-3-phosphate O-acyltransferase 1 (SCT1, P32784); acyl-CoA:lyso-phospholipid acyltransferase (ALE1, Q08548); Probable 1-acyl-sn-glycerol-3-phosphate acyltransferase (SLC1, P33333); Lipase 4 (TGL4, P36165); Lysophosphatidic acid:oleoyl-CoA acyltransferase 1 (LOA1, Q06508); Lipase 5 (TGL5, Q12043); CDP-diacylglycerol--glycerol-3-phosphate 3-phosphatidyltransferase (PGS1, P25578); Phosphatidate cytidylyltransferase, mitochondrial (TAM41, P53230); Phosphatidylglycerophosphatase GEP4, mitochondrial (GEP4, P38812); Protein UPS1, mitochondrial (UPS1, Q05776); Mitochondrial distribution and morphology protein 34 (MDM34, P53083); Phosphatidate cytidylyltransferase (CDS1, P38221); Mitochondrial distribution and morphology protein 35 (MDM35, O60200); Maintenance of mitochondrial morphology protein 1 (MMM1, P41800); Mitochondrial distribution and morphology protein 10 (MDM10, P18409); Mitochondrial distribution and morphology protein 12 (MDM12, Q92328); Cardiolipin synthase (CMP-forming) (CRD1, Q07560); lipase Cldp1 (CENPK1137D_3078, N1P9W4); transacylase Taz1p (CENPK1137D_1833, N1NWI7)

## Metabolites
(2E)-Hexadecenoyl-CoA; 1-MLCL(0:0/16:0/16:0/16:0); 1-palmitoylglycerol 3-phosphate; 2-MLCL(10:0/12:0/20:1(11Z)/0:0); CDP-DG(10:0/12:0); CDP-DG(20:1(11Z)/22:1(9Z)); CL(10:0/12:0/20:1(11Z)/22:1(9Z)); Coenzyme A; Cytidine monophosphate; Cytidine triphosphate; Glycerol 3-phosphate; Glycerone phosphate; Hydrogen Ion; NADP; NADPH; PA(10:0/12:0); PG(16:0/16:0); PGP(16:0/16:0); Palmityl-CoA; Phosphate; Pyrophosphate; Water

## Steps
1. Hydrogen Ion + Glycerone phosphate + NADPH => NADP + Glycerol 3-phosphate
2. (2E)-Hexadecenoyl-CoA + Glycerol 3-phosphate => Coenzyme A + 1-palmitoylglycerol 3-phosphate; catalysed by Glycerol-3-phosphate O-acyltransferase (GPT2, SCT1)
3. Palmityl-CoA + 1-palmitoylglycerol 3-phosphate => Coenzyme A + PA(10:0/12:0); catalysed by oleoyl-CoA: lysophosphatidate acyltransferase (LOA1, ALE1, TGL4, SLC1, TGL5)
4. Transport: PA(10:0/12:0) [Endoplasmic Reticulum] => PA(10:0/12:0) [Mitochondrial Outer Membrane]; transporter: ERMES COMPLEX (MMM1, MDM12, MDM10, MDM34)
5. Transport: PA(10:0/12:0) [Mitochondrial Outer Membrane] => PA(10:0/12:0) [Inner Membrane]; transporter: Ups1/Mdm35p heterodimer (UPS1, MDM35)
6. PA(10:0/12:0) + Cytidine triphosphate + Hydrogen Ion => CDP-DG(10:0/12:0) + Pyrophosphate; catalysed by Phosphatidate cytidylyltransferase (CDS1, TAM41); EC 2.7.7.41
7. CDP-DG(10:0/12:0) + Glycerol 3-phosphate => Cytidine monophosphate + PGP(16:0/16:0) + Hydrogen Ion; catalysed by CDP-diacylglycerol--glycerol-3-phosphate 3-phosphatidyltransferase (PGS1); EC 2.7.8.5
8. Water + PGP(16:0/16:0) => PG(16:0/16:0) + Phosphate; catalysed by Phosphatidylglycerophosphatase GEP4, mitochondrial (GEP4); EC 3.1.3.27
9. PG(16:0/16:0) + CDP-DG(20:1(11Z)/22:1(9Z)) => Cytidine monophosphate + Hydrogen Ion + CL(10:0/12:0/20:1(11Z)/22:1(9Z)); catalysed by Cardiolipin synthase (CMP-forming) (CRD1); EC 2.7.8.41
10. CL(10:0/12:0/20:1(11Z)/22:1(9Z)) => CL(10:0/12:0/20:1(11Z)/22:1(9Z)) (the change is not specified)
11. CL(10:0/12:0/20:1(11Z)/22:1(9Z)) => 1-MLCL(0:0/16:0/16:0/16:0); catalysed by lipase Cldp1 (CENPK1137D_3078)
12. 1-MLCL(0:0/16:0/16:0/16:0) => 2-MLCL(10:0/12:0/20:1(11Z)/0:0)
13. 2-MLCL(10:0/12:0/20:1(11Z)/0:0) => 2-MLCL(10:0/12:0/20:1(11Z)/0:0) (the change is not specified)
14. 2-MLCL(10:0/12:0/20:1(11Z)/0:0) => CL(10:0/12:0/20:1(11Z)/22:1(9Z)); catalysed by transacylase Taz1p (CENPK1137D_1833)

## References
PMID 8196651, PMID 7961476, PMID 15210723, PMID 7476212, PMID 8789261, PMID 9169874, PMID 11544256, PMID 8196765, PMID 24374639, PMID 7608137, PMID 1332308, PMID 8972579, PMID 8203164